Pathway: Metabolic pathways - Brucella anthropi ATCC 49188 (part 1 of 9)
KEGG pathway oan01100
Organism: Brucella anthropi ATCC 49188 (Prokaryotes > Bacteria > Alphaproteobacteria > Brucella)
Genes are placed on KEGG's reference pathway by orthology. The organism may not use every step.
Class: Pathway map

[Fatty acid biosynthesis, elongation (module M00083, complete in this genome)]
1. Acetyl-[acyl-carrier protein] + Malonyl-[acyl-carrier protein] <=> Acetoacetyl-[acp]. Acetyl-[acyl-carrier protein] + Malonyl-[acyl-carrier protein] <=> Acetoacetyl-[acp] + CO2 + Acyl-carrier protein (R04355, EC 2.3.1.179, 2.3.1.41). Catalysed by 3-oxoacyl-[acyl-carrier-protein] synthase I: Oant_0740; 3-oxoacyl-[acyl-carrier-protein] synthase II: Oant_0573, Oant_2372, Oant_2373.
2. Acetoacetyl-[acp] <=> (3R)-3-Hydroxybutanoyl-[acyl-carrier protein]. (3R)-3-Hydroxybutanoyl-[acyl-carrier protein] + NADP+ <=> Acetoacetyl-[acp] + NADPH + H+ (R04533, EC 1.1.1.100). Catalysed by 3-oxoacyl-[acyl-carrier protein] reductase: Oant_0571, Oant_1287, Oant_2101, Oant_2226, Oant_3448, Oant_3955.
3. (3R)-3-Hydroxybutanoyl-[acyl-carrier protein] <=> But-2-enoyl-[acyl-carrier protein]. (3R)-3-Hydroxybutanoyl-[acyl-carrier protein] <=> But-2-enoyl-[acyl-carrier protein] + H2O (R04428, EC 4.2.1.59). Catalysed by 3-hydroxyacyl-[acyl-carrier protein] dehydratase / trans-2-decenoyl-[acyl-carrier protein] isomerase: Oant_0739; 3-hydroxyacyl-[acyl-carrier-protein] dehydratase: Oant_2038.
4. But-2-enoyl-[acyl-carrier protein] <=> Butyryl-[acp]. Butyryl-[acp] + NAD+ <=> But-2-enoyl-[acyl-carrier protein] + NADH + H+ (R04429, EC 1.3.1.9). Catalysed by enoyl-[acyl-carrier protein] reductase I: Oant_0535, Oant_0741. Alternatively: Butyryl-[acp] + NADP+ <=> But-2-enoyl-[acyl-carrier protein] + NADPH + H+ (R04430, EC 1.3.1.10). Catalysed by enoyl-[acyl-carrier protein] reductase I: Oant_0535, Oant_0741.
5. Butyryl-[acp] + Malonyl-[acyl-carrier protein] <=> 3-Oxohexanoyl-[acp]. Butyryl-[acp] + Malonyl-[acyl-carrier protein] <=> 3-Oxohexanoyl-[acp] + CO2 + Acyl-carrier protein (R04952, EC 2.3.1.179, 2.3.1.41). Catalysed by 3-oxoacyl-[acyl-carrier-protein] synthase I: Oant_0740; 3-oxoacyl-[acyl-carrier-protein] synthase II: Oant_0573, Oant_2372, Oant_2373.
6. 3-Oxohexanoyl-[acp] <=> (3R)-3-Hydroxyhexanoyl-[acyl-carrier protein]. (3R)-3-Hydroxyhexanoyl-[acyl-carrier protein] + NADP+ <=> 3-Oxohexanoyl-[acp] + NADPH + H+ (R04953, EC 1.1.1.100). Catalysed by 3-oxoacyl-[acyl-carrier protein] reductase: Oant_0571, Oant_1287, Oant_2101, Oant_2226, Oant_3448, Oant_3955.
7. (3R)-3-Hydroxyhexanoyl-[acyl-carrier protein] <=> trans-Hex-2-enoyl-[acp]. (3R)-3-Hydroxyhexanoyl-[acyl-carrier protein] <=> trans-Hex-2-enoyl-[acp] + H2O (R04954, EC 4.2.1.59). Catalysed by 3-hydroxyacyl-[acyl-carrier protein] dehydratase / trans-2-decenoyl-[acyl-carrier protein] isomerase: Oant_0739; 3-hydroxyacyl-[acyl-carrier-protein] dehydratase: Oant_2038.
8. trans-Hex-2-enoyl-[acp] <=> Hexanoyl-[acp]. Hexanoyl-[acp] + NAD+ <=> trans-Hex-2-enoyl-[acp] + NADH + H+ (R04955, EC 1.3.1.9). Catalysed by enoyl-[acyl-carrier protein] reductase I: Oant_0535, Oant_0741. Alternatively: Hexanoyl-[acp] + NADP+ <=> trans-Hex-2-enoyl-[acp] + NADPH + H+ (R04956, EC 1.3.1.10). Catalysed by enoyl-[acyl-carrier protein] reductase I: Oant_0535, Oant_0741.
9. Hexanoyl-[acp] + Malonyl-[acyl-carrier protein] <=> 3-Oxooctanoyl-[acp]. Hexanoyl-[acp] + Malonyl-[acyl-carrier protein] <=> 3-Oxooctanoyl-[acp] + CO2 + Acyl-carrier protein (R04957, EC 2.3.1.179, 2.3.1.41). Catalysed by 3-oxoacyl-[acyl-carrier-protein] synthase I: Oant_0740; 3-oxoacyl-[acyl-carrier-protein] synthase II: Oant_0573, Oant_2372, Oant_2373.
10. 3-Oxooctanoyl-[acp] <=> (3R)-3-Hydroxyoctanoyl-[acyl-carrier protein]. (3R)-3-Hydroxyoctanoyl-[acyl-carrier protein] + NADP+ <=> 3-Oxooctanoyl-[acp] + NADPH + H+ (R04536, EC 1.1.1.100). Catalysed by 3-oxoacyl-[acyl-carrier protein] reductase: Oant_0571, Oant_1287, Oant_2101, Oant_2226, Oant_3448, Oant_3955.
11. (3R)-3-Hydroxyoctanoyl-[acyl-carrier protein] <=> trans-Oct-2-enoyl-[acp]. (3R)-3-Hydroxyoctanoyl-[acyl-carrier protein] <=> trans-Oct-2-enoyl-[acp] + H2O (R04537, EC 4.2.1.59). Catalysed by 3-hydroxyacyl-[acyl-carrier protein] dehydratase / trans-2-decenoyl-[acyl-carrier protein] isomerase: Oant_0739; 3-hydroxyacyl-[acyl-carrier-protein] dehydratase: Oant_2038.
12. trans-Oct-2-enoyl-[acp] <=> Octanoyl-[acp]. Octanoyl-[acp] + NAD+ <=> trans-Oct-2-enoyl-[acp] + NADH + H+ (R04958, EC 1.3.1.9). Catalysed by enoyl-[acyl-carrier protein] reductase I: Oant_0535, Oant_0741. Alternatively: Octanoyl-[acp] + NADP+ <=> trans-Oct-2-enoyl-[acp] + NADPH + H+ (R04959, EC 1.3.1.10). Catalysed by enoyl-[acyl-carrier protein] reductase I: Oant_0535, Oant_0741.
13. Octanoyl-[acp] + Malonyl-[acyl-carrier protein] <=> 3-Oxodecanoyl-[acp]. Octanoyl-[acp] + Malonyl-[acyl-carrier protein] <=> 3-Oxodecanoyl-[acp] + CO2 + Acyl-carrier protein (R04960, EC 2.3.1.179, 2.3.1.41). Catalysed by 3-oxoacyl-[acyl-carrier-protein] synthase I: Oant_0740; 3-oxoacyl-[acyl-carrier-protein] synthase II: Oant_0573, Oant_2372, Oant_2373.
14. 3-Oxodecanoyl-[acp] <=> (3R)-3-Hydroxydecanoyl-[acyl-carrier protein]. (3R)-3-Hydroxydecanoyl-[acyl-carrier protein] + NADP+ <=> 3-Oxodecanoyl-[acp] + NADPH (R04534, EC 1.1.1.100). Catalysed by 3-oxoacyl-[acyl-carrier protein] reductase: Oant_0571, Oant_1287, Oant_2101, Oant_2226, Oant_3448, Oant_3955.
15. (3R)-3-Hydroxydecanoyl-[acyl-carrier protein] <=> trans-Dec-2-enoyl-[acp]. (3R)-3-Hydroxydecanoyl-[acyl-carrier protein] <=> trans-Dec-2-enoyl-[acp] + H2O (R04535, EC 4.2.1.59). Catalysed by 3-hydroxyacyl-[acyl-carrier protein] dehydratase / trans-2-decenoyl-[acyl-carrier protein] isomerase: Oant_0739; 3-hydroxyacyl-[acyl-carrier-protein] dehydratase: Oant_2038.
16. trans-Dec-2-enoyl-[acp] <=> Decanoyl-[acp]. Decanoyl-[acp] + NAD+ <=> trans-Dec-2-enoyl-[acp] + NADH + H+ (R04961, EC 1.3.1.9). Catalysed by enoyl-[acyl-carrier protein] reductase I: Oant_0535, Oant_0741. Alternatively: Decanoyl-[acp] + NADP+ <=> trans-Dec-2-enoyl-[acp] + NADPH + H+ (R04962, EC 1.3.1.10). Catalysed by enoyl-[acyl-carrier protein] reductase I: Oant_0535, Oant_0741.
17. Decanoyl-[acp] + Malonyl-[acyl-carrier protein] <=> 3-Oxododecanoyl-[acp]. Decanoyl-[acp] + Malonyl-[acyl-carrier protein] <=> 3-Oxododecanoyl-[acp] + CO2 + Acyl-carrier protein (R04963, EC 2.3.1.179, 2.3.1.41). Catalysed by 3-oxoacyl-[acyl-carrier-protein] synthase I: Oant_0740; 3-oxoacyl-[acyl-carrier-protein] synthase II: Oant_0573, Oant_2372, Oant_2373.
18. 3-Oxododecanoyl-[acp] <=> (3R)-3-Hydroxydodecanoyl-[acyl-carrier protein]. (3R)-3-Hydroxydodecanoyl-[acyl-carrier protein] + NADP+ <=> 3-Oxododecanoyl-[acp] + NADPH + H+ (R04964, EC 1.1.1.100). Catalysed by 3-oxoacyl-[acyl-carrier protein] reductase: Oant_0571, Oant_1287, Oant_2101, Oant_2226, Oant_3448, Oant_3955.
19. (3R)-3-Hydroxydodecanoyl-[acyl-carrier protein] <=> trans-Dodec-2-enoyl-[acp]. (3R)-3-Hydroxydodecanoyl-[acyl-carrier protein] <=> trans-Dodec-2-enoyl-[acp] + H2O (R04965, EC 4.2.1.59). Catalysed by 3-hydroxyacyl-[acyl-carrier protein] dehydratase / trans-2-decenoyl-[acyl-carrier protein] isomerase: Oant_0739; 3-hydroxyacyl-[acyl-carrier-protein] dehydratase: Oant_2038.
20. trans-Dodec-2-enoyl-[acp] <=> Dodecanoyl-[acyl-carrier protein]. Dodecanoyl-[acyl-carrier protein] + NAD+ <=> trans-Dodec-2-enoyl-[acp] + NADH + H+ (R04724, EC 1.3.1.9). Catalysed by enoyl-[acyl-carrier protein] reductase I: Oant_0535, Oant_0741. Alternatively: Dodecanoyl-[acyl-carrier protein] + NADP+ <=> trans-Dodec-2-enoyl-[acp] + NADPH + H+ (R04725, EC 1.3.1.10). Catalysed by enoyl-[acyl-carrier protein] reductase I: Oant_0535, Oant_0741.
21. Dodecanoyl-[acyl-carrier protein] + Malonyl-[acyl-carrier protein] <=> 3-Oxotetradecanoyl-[acp]. Dodecanoyl-[acyl-carrier protein] + Malonyl-[acyl-carrier protein] <=> 3-Oxotetradecanoyl-[acp] + CO2 + Acyl-carrier protein (R04726, EC 2.3.1.179, 2.3.1.41). Catalysed by 3-oxoacyl-[acyl-carrier-protein] synthase I: Oant_0740; 3-oxoacyl-[acyl-carrier-protein] synthase II: Oant_0573, Oant_2372, Oant_2373.
22. 3-Oxotetradecanoyl-[acp] <=> (3R)-3-Hydroxytetradecanoyl-[acyl-carrier protein]. (3R)-3-Hydroxytetradecanoyl-[acyl-carrier protein] + NADP+ <=> 3-Oxotetradecanoyl-[acp] + NADPH + H+ (R04566, EC 1.1.1.100). Catalysed by 3-oxoacyl-[acyl-carrier protein] reductase: Oant_0571, Oant_1287, Oant_2101, Oant_2226, Oant_3448, Oant_3955.
23. (3R)-3-Hydroxytetradecanoyl-[acyl-carrier protein] <=> trans-Tetradec-2-enoyl-[acp]. (3R)-3-Hydroxytetradecanoyl-[acyl-carrier protein] <=> trans-Tetradec-2-enoyl-[acp] + H2O (R04568, EC 4.2.1.59). Catalysed by 3-hydroxyacyl-[acyl-carrier protein] dehydratase / trans-2-decenoyl-[acyl-carrier protein] isomerase: Oant_0739; 3-hydroxyacyl-[acyl-carrier-protein] dehydratase: Oant_2038.
24. trans-Tetradec-2-enoyl-[acp] <=> Tetradecanoyl-[acp]. Tetradecanoyl-[acp] + NAD+ <=> trans-Tetradec-2-enoyl-[acp] + NADH + H+ (R04966, EC 1.3.1.9). Catalysed by enoyl-[acyl-carrier protein] reductase I: Oant_0535, Oant_0741. Alternatively: Tetradecanoyl-[acp] + NADP+ <=> trans-Tetradec-2-enoyl-[acp] + NADPH + H+ (R04967, EC 1.3.1.10). Catalysed by enoyl-[acyl-carrier protein] reductase I: Oant_0535, Oant_0741.
25. Tetradecanoyl-[acp] + Malonyl-[acyl-carrier protein] <=> 3-Oxohexadecanoyl-[acp]. Tetradecanoyl-[acp] + Malonyl-[acyl-carrier protein] <=> 3-Oxohexadecanoyl-[acp] + CO2 + Acyl-carrier protein (R04968, EC 2.3.1.179, 2.3.1.41). Catalysed by 3-oxoacyl-[acyl-carrier-protein] synthase I: Oant_0740; 3-oxoacyl-[acyl-carrier-protein] synthase II: Oant_0573, Oant_2372, Oant_2373.
26. 3-Oxohexadecanoyl-[acp] <=> (3R)-3-Hydroxypalmitoyl-[acyl-carrier protein]. (3R)-3-Hydroxypalmitoyl-[acyl-carrier protein] + NADP+ <=> 3-Oxohexadecanoyl-[acp] + NADPH + H+ (R04543, EC 1.1.1.100). Catalysed by 3-oxoacyl-[acyl-carrier protein] reductase: Oant_0571, Oant_1287, Oant_2101, Oant_2226, Oant_3448, Oant_3955.
27. (3R)-3-Hydroxypalmitoyl-[acyl-carrier protein] <=> trans-Hexadec-2-enoyl-[acp]. (3R)-3-Hydroxypalmitoyl-[acyl-carrier protein] <=> trans-Hexadec-2-enoyl-[acp] + H2O (R04544, EC 4.2.1.59). Catalysed by 3-hydroxyacyl-[acyl-carrier protein] dehydratase / trans-2-decenoyl-[acyl-carrier protein] isomerase: Oant_0739; 3-hydroxyacyl-[acyl-carrier-protein] dehydratase: Oant_2038.
28. trans-Hexadec-2-enoyl-[acp] <=> Hexadecanoyl-[acp]. Hexadecanoyl-[acp] + NAD+ <=> trans-Hexadec-2-enoyl-[acp] + NADH + H+ (R04969, EC 1.3.1.9). Catalysed by enoyl-[acyl-carrier protein] reductase I: Oant_0535, Oant_0741. Alternatively: Hexadecanoyl-[acp] + NADP+ <=> trans-Hexadec-2-enoyl-[acp] + NADPH + H+ (R04970, EC 1.3.1.10). Catalysed by enoyl-[acyl-carrier protein] reductase I: Oant_0535, Oant_0741.

[Citrate cycle (TCA cycle, Krebs cycle) (module M00009, complete in this genome)]
1. Acetyl-CoA + Oxaloacetate <=> Citrate. Citrate + CoA <=> Acetyl-CoA + H2O + Oxaloacetate (R00351, EC 2.3.3.1). Catalysed by citrate synthase: Oant_2042, Oant_2102, Oant_2103.
2. Citrate <=> Isocitrate. Citrate <=> cis-Aconitate + H2O (R01325, EC 4.2.1.3). Catalysed by aconitate hydratase: Oant_0105. Then: Isocitrate <=> cis-Aconitate + H2O (R01900, EC 4.2.1.3). Catalysed by aconitate hydratase: Oant_0105. Alternatively: Citrate <=> Isocitrate (R01324, EC 4.2.1.3). Catalysed by aconitate hydratase: Oant_0105.
3. Isocitrate <=> 2-Oxoglutarate. Isocitrate + NADP+ <=> Oxalosuccinate + NADPH + H+ (R01899, EC 1.1.1.42). Catalysed by isocitrate dehydrogenase: Oant_1992. Then: Oxalosuccinate <=> 2-Oxoglutarate + CO2 (R00268, EC 1.1.1.42). Catalysed by isocitrate dehydrogenase: Oant_1992. Alternatively: Isocitrate + NADP+ <=> 2-Oxoglutarate + CO2 + NADPH + H+ (R00267, EC 1.1.1.42). Catalysed by isocitrate dehydrogenase: Oant_1992.
4. 2-Oxoglutarate + Enzyme N6-(lipoyl)lysine => [Dihydrolipoyllysine-residue succinyltransferase] S-succinyldihydrolipoyllysine. 2-Oxoglutarate + Thiamin diphosphate <=> 3-Carboxy-1-hydroxypropyl-ThPP + CO2 (R00621, EC 1.2.4.2). Catalysed by 2-oxoglutarate dehydrogenase E1 component: Oant_0933. Then: 3-Carboxy-1-hydroxypropyl-ThPP + Enzyme N6-(lipoyl)lysine <=> [Dihydrolipoyllysine-residue succinyltransferase] S-succinyldihydrolipoyllysine + Thiamin diphosphate (R03316, EC 1.2.4.2). Catalysed by 2-oxoglutarate dehydrogenase E1 component: Oant_0933. Alternatively: 2-Oxoglutarate + Enzyme N6-(lipoyl)lysine <=> [Dihydrolipoyllysine-residue succinyltransferase] S-succinyldihydrolipoyllysine + CO2 (R01700, EC 1.2.4.2). Catalysed by 2-oxoglutarate dehydrogenase E1 component: Oant_0933.
5. [Dihydrolipoyllysine-residue succinyltransferase] S-succinyldihydrolipoyllysine => Succinyl-CoA + Enzyme N6-(dihydrolipoyl)lysine. Succinyl-CoA + Enzyme N6-(dihydrolipoyl)lysine <=> CoA + [Dihydrolipoyllysine-residue succinyltransferase] S-succinyldihydrolipoyllysine (R02570, EC 2.3.1.61). Catalysed by 2-oxoglutarate dehydrogenase E2 component (dihydrolipoamide succinyltransferase): Oant_0934.
6. Enzyme N6-(dihydrolipoyl)lysine <=> Enzyme N6-(lipoyl)lysine. Enzyme N6-(dihydrolipoyl)lysine + NAD+ <=> Enzyme N6-(lipoyl)lysine + NADH + H+ (R07618, EC 1.8.1.4). Catalysed by dihydrolipoyl dehydrogenase: Oant_0938, Oant_2063, Oant_3554.
7. Succinyl-CoA <=> Succinate. ATP + Succinate + CoA <=> ADP + Orthophosphate + Succinyl-CoA (R00405, EC 6.2.1.5). Catalysed by succinyl-CoA synthetase alpha subunit: Oant_0932; succinyl-CoA synthetase beta subunit: Oant_0931. Alternatively: Succinyl-CoA + Acetate <=> Acetyl-CoA + Succinate (R10343, EC 2.8.3.18). Catalysed by succinyl-CoA:acetate CoA-transferase: Oant_2146.
8. Succinate <=> Fumarate. Quinone + Succinate <=> Hydroquinone + Fumarate (R02164, EC 1.3.5.1). Catalysed by succinate dehydrogenase flavoprotein subunit: Oant_0953; succinate dehydrogenase iron-sulfur subunit: Oant_0954; succinate dehydrogenase cytochrome b subunit: Oant_0951; succinate dehydrogenase membrane anchor subunit: Oant_0952.
9. Fumarate <=> (S)-Malate. (S)-Malate <=> Fumarate + H2O (R01082, EC 4.2.1.2). Catalysed by fumarate hydratase, class I: Oant_2225; fumarate hydratase, class II: Oant_3022.
10. (S)-Malate <=> Oxaloacetate. (S)-Malate + NAD+ <=> Oxaloacetate + NADH + H+ (R00342, EC 1.1.1.37). Catalysed by malate dehydrogenase: Oant_0930.

[Pentose phosphate pathway (Pentose phosphate cycle) (module M00004, complete in this genome)]
1. beta-D-Glucose 6-phosphate <=> D-Glucono-1,5-lactone 6-phosphate. beta-D-Glucose 6-phosphate + NADP+ <=> D-Glucono-1,5-lactone 6-phosphate + NADPH + H+ (R02736, EC 1.1.1.363, 1.1.1.49). Catalysed by glucose-6-phosphate 1-dehydrogenase: Oant_3956. Alternatively: beta-D-Glucose 6-phosphate + NAD+ <=> D-Glucono-1,5-lactone 6-phosphate + NADH + H+ (R10907, EC 1.1.1.363). Catalysed by glucose-6-phosphate 1-dehydrogenase: Oant_3956.
2. D-Glucono-1,5-lactone 6-phosphate <=> 6-Phospho-D-gluconate. D-Glucono-1,5-lactone 6-phosphate + H2O <=> 6-Phospho-D-gluconate (R02035, EC 3.1.1.31). Catalysed by 6-phosphogluconolactonase: Oant_3957.
3. 6-Phospho-D-gluconate <=> D-Ribulose 5-phosphate. 6-Phospho-D-gluconate + NADP+ <=> D-Ribulose 5-phosphate + CO2 + NADPH + H+ (R01528, EC 1.1.1.44). Catalysed by 6-phosphogluconate dehydrogenase: Oant_4233. Alternatively: 6-Phospho-D-gluconate + NAD+ <=> D-Ribulose 5-phosphate + CO2 + NADH + H+ (R10221, EC 1.1.1.343). Catalysed by 6-phosphogluconate dehydrogenase: Oant_4233.
4. D-Ribulose 5-phosphate <=> D-Xylulose 5-phosphate (R01529, EC 5.1.3.1). Catalysed by ribulose-phosphate 3-epimerase: Oant_2376.
5. From the product of step 3: D-Ribulose 5-phosphate <=> D-Ribose 5-phosphate. D-Ribose 5-phosphate <=> D-Ribulose 5-phosphate (R01056, EC 5.3.1.6). Catalysed by ribose 5-phosphate isomerase A: Oant_2092.
6. D-Ribose 5-phosphate + D-Xylulose 5-phosphate <=> Sedoheptulose 7-phosphate + D-Glyceraldehyde 3-phosphate. Sedoheptulose 7-phosphate + D-Glyceraldehyde 3-phosphate <=> D-Ribose 5-phosphate + D-Xylulose 5-phosphate (R01641, EC 2.2.1.1). Catalysed by transketolase: Oant_1190, Oant_2902, Oant_4833, Oant_4834.
7. Sedoheptulose 7-phosphate + D-Glyceraldehyde 3-phosphate <=> D-Erythrose 4-phosphate + D-Fructose 6-phosphate (R08575, EC 2.2.1.2). Catalysed by transaldolase: Oant_1099.
8. D-Erythrose 4-phosphate + D-Xylulose 5-phosphate <=> D-Fructose 6-phosphate + D-Glyceraldehyde 3-phosphate. D-Fructose 6-phosphate + D-Glyceraldehyde 3-phosphate <=> D-Erythrose 4-phosphate + D-Xylulose 5-phosphate (R01067, EC 2.2.1.1). Catalysed by transketolase: Oant_1190, Oant_2902, Oant_4833, Oant_4834.
9. D-Fructose 6-phosphate <=> alpha-D-Glucose 6-phosphate. alpha-D-Glucose 6-phosphate <=> D-Fructose 6-phosphate (R13199, EC 5.3.1.9). Catalysed by glucose-6-phosphate isomerase: Oant_0369.
10. alpha-D-Glucose 6-phosphate <=> beta-D-Glucose 6-phosphate (R02739, EC 5.3.1.9). Catalysed by glucose-6-phosphate isomerase: Oant_0369.

[Valine/isoleucine biosynthesis, pyruvate => valine / 2-oxobutanoate => isoleucine (module M00019, complete in this genome)]
1. Pyruvate <=> (S)-2-Acetolactate. (S)-2-Acetolactate + CO2 <=> 2 Pyruvate (R00226, EC 2.2.1.6). Catalysed by acetolactate synthase I/II/III large subunit: Oant_1410, Oant_1804, Oant_4081; acetolactate synthase I/III small subunit: Oant_1805.
2. (S)-2-Acetolactate <=> 3-Hydroxy-3-methyl-2-oxobutanoic acid (R05071, EC 1.1.1.86). Catalysed by ketol-acid reductoisomerase: Oant_1813.
3. 3-Hydroxy-3-methyl-2-oxobutanoic acid => (R)-2,3-Dihydroxy-3-methylbutanoate. (R)-2,3-Dihydroxy-3-methylbutanoate + NADP+ <=> 3-Hydroxy-3-methyl-2-oxobutanoic acid + NADPH + H+ (R04440, EC 1.1.1.86). Catalysed by ketol-acid reductoisomerase: Oant_1813.
Alternative to steps 2-3: (S)-2-Acetolactate => (R)-2,3-Dihydroxy-3-methylbutanoate. (R)-2,3-Dihydroxy-3-methylbutanoate + NADP+ <=> (S)-2-Acetolactate + NADPH + H+ (R04439, EC 1.1.1.86). Catalysed by ketol-acid reductoisomerase: Oant_1813.
4. (R)-2,3-Dihydroxy-3-methylbutanoate <=> 3-Methyl-2-oxobutanoic acid. (R)-2,3-Dihydroxy-3-methylbutanoate <=> 3-Methyl-2-oxobutanoic acid + H2O (R04441, EC 4.2.1.9). Catalysed by dihydroxy-acid dehydratase: Oant_0112.
5. 3-Methyl-2-oxobutanoic acid <=> L-Valine. L-Valine + 2-Oxoglutarate <=> 3-Methyl-2-oxobutanoic acid + L-Glutamate (R01214, EC 2.6.1.42). Catalysed by branched-chain amino acid aminotransferase: Oant_1646, Oant_3773.
6. New starting compound: 2-Oxobutanoate <=> (S)-2-Aceto-2-hydroxybutanoate. Pyruvate + 2-Oxobutanoate <=> (S)-2-Aceto-2-hydroxybutanoate + CO2 (R08648, EC 2.2.1.6). Catalysed by acetolactate synthase I/II/III large subunit: Oant_1410, Oant_1804, Oant_4081; acetolactate synthase I/III small subunit: Oant_1805.
7. (S)-2-Aceto-2-hydroxybutanoate <=> (R)-3-Hydroxy-3-methyl-2-oxopentanoate (R05069, EC 1.1.1.86). Catalysed by ketol-acid reductoisomerase: Oant_1813.
8. (R)-3-Hydroxy-3-methyl-2-oxopentanoate => (R)-2,3-Dihydroxy-3-methylpentanoate. (R)-2,3-Dihydroxy-3-methylpentanoate + NADP+ <=> (R)-3-Hydroxy-3-methyl-2-oxopentanoate + NADPH + H+ (R05068, EC 1.1.1.86). Catalysed by ketol-acid reductoisomerase: Oant_1813.
9. (R)-2,3-Dihydroxy-3-methylpentanoate <=> (S)-3-Methyl-2-oxopentanoic acid. (R)-2,3-Dihydroxy-3-methylpentanoate <=> (S)-3-Methyl-2-oxopentanoic acid + H2O (R05070, EC 4.2.1.9). Catalysed by dihydroxy-acid dehydratase: Oant_0112.
10. (S)-3-Methyl-2-oxopentanoic acid <=> L-Isoleucine. L-Isoleucine + 2-Oxoglutarate <=> (S)-3-Methyl-2-oxopentanoic acid + L-Glutamate (R02199, EC 2.6.1.42). Catalysed by branched-chain amino acid aminotransferase: Oant_1646, Oant_3773.

[De novo purine biosynthesis, PRPP + glutamine => IMP (module M00048, complete in this genome)]
1. 5-Phospho-alpha-D-ribose 1-diphosphate + L-Glutamine <=> 5-Phosphoribosylamine. 5-Phosphoribosylamine + Diphosphate + L-Glutamate <=> L-Glutamine + 5-Phospho-alpha-D-ribose 1-diphosphate + H2O (R01072, EC 2.4.2.14). Catalysed by amidophosphoribosyltransferase: Oant_0560.
2. 5-Phosphoribosylamine <=> 5'-Phosphoribosylglycinamide. ATP + 5-Phosphoribosylamine + Glycine <=> ADP + Orthophosphate + 5'-Phosphoribosylglycinamide (R04144, EC 6.3.4.13). Catalysed by phosphoribosylamine---glycine ligase: Oant_0529.
3. 5'-Phosphoribosylglycinamide <=> 5'-Phosphoribosyl-N-formylglycinamide. 10-Formyltetrahydrofolate + 5'-Phosphoribosylglycinamide <=> Tetrahydrofolate + 5'-Phosphoribosyl-N-formylglycinamide (R04325, EC 2.1.2.2). Catalysed by phosphoribosylglycinamide formyltransferase 1: Oant_2577.
4. 5'-Phosphoribosyl-N-formylglycinamide <=> 2-(Formamido)-N1-(5'-phosphoribosyl)acetamidine. ATP + 5'-Phosphoribosyl-N-formylglycinamide + L-Glutamine + H2O <=> ADP + Orthophosphate + 2-(Formamido)-N1-(5'-phosphoribosyl)acetamidine + L-Glutamate (R04463, EC 6.3.5.3). Catalysed by phosphoribosylformylglycinamidine synthase subunit PurS: Oant_2383; phosphoribosylformylglycinamidine synthase subunit PurQ / glutaminase: Oant_2384; phosphoribosylformylglycinamidine synthase subunit PurL: Oant_2389.
5. 2-(Formamido)-N1-(5'-phosphoribosyl)acetamidine <=> Aminoimidazole ribotide. ATP + 2-(Formamido)-N1-(5'-phosphoribosyl)acetamidine <=> ADP + Orthophosphate + Aminoimidazole ribotide (R04208, EC 6.3.3.1). Catalysed by phosphoribosylformylglycinamidine cyclo-ligase: Oant_2576.
6. Aminoimidazole ribotide <=> 5-Carboxyamino-1-(5-phospho-D-ribosyl)imidazole. ATP + Aminoimidazole ribotide + HCO3- <=> ADP + Orthophosphate + 5-Carboxyamino-1-(5-phospho-D-ribosyl)imidazole (R07404, EC 6.3.4.18). Catalysed by 5-(carboxyamino)imidazole ribonucleotide synthase: Oant_1168.
7. 5-Carboxyamino-1-(5-phospho-D-ribosyl)imidazole <=> 1-(5-Phospho-D-ribosyl)-5-amino-4-imidazolecarboxylate (R07405, EC 5.4.99.18). Catalysed by 5-(carboxyamino)imidazole ribonucleotide mutase: Oant_1169.
8. 1-(5-Phospho-D-ribosyl)-5-amino-4-imidazolecarboxylate <=> 1-(5'-Phosphoribosyl)-5-amino-4-(N-succinocarboxamide)-imidazole. ATP + 1-(5-Phospho-D-ribosyl)-5-amino-4-imidazolecarboxylate + L-Aspartate <=> ADP + Orthophosphate + 1-(5'-Phosphoribosyl)-5-amino-4-(N-succinocarboxamide)-imidazole (R04591, EC 6.3.2.6). Catalysed by phosphoribosylaminoimidazole-succinocarboxamide synthase: Oant_2382.
9. 1-(5'-Phosphoribosyl)-5-amino-4-(N-succinocarboxamide)-imidazole <=> 1-(5'-Phosphoribosyl)-5-amino-4-imidazolecarboxamide. 1-(5'-Phosphoribosyl)-5-amino-4-(N-succinocarboxamide)-imidazole <=> Fumarate + 1-(5'-Phosphoribosyl)-5-amino-4-imidazolecarboxamide (R04559, EC 4.3.2.2). Catalysed by adenylosuccinate lyase: Oant_2377.
10. 1-(5'-Phosphoribosyl)-5-amino-4-imidazolecarboxamide <=> 1-(5'-Phosphoribosyl)-5-formamido-4-imidazolecarboxamide. 10-Formyltetrahydrofolate + 1-(5'-Phosphoribosyl)-5-amino-4-imidazolecarboxamide <=> Tetrahydrofolate + 1-(5'-Phosphoribosyl)-5-formamido-4-imidazolecarboxamide (R04560, EC 2.1.2.3). Catalysed by phosphoribosylaminoimidazolecarboxamide formyltransferase / IMP cyclohydrolase: Oant_1087.
11. 1-(5'-Phosphoribosyl)-5-formamido-4-imidazolecarboxamide <=> IMP. IMP + H2O <=> 1-(5'-Phosphoribosyl)-5-formamido-4-imidazolecarboxamide (R01127, EC 3.5.4.10). Catalysed by phosphoribosylaminoimidazolecarboxamide formyltransferase / IMP cyclohydrolase: Oant_1087.

[Histidine biosynthesis, PRPP => histidine (module M00026, complete in this genome)]
1. 5-Phospho-alpha-D-ribose 1-diphosphate <=> 1-(5-Phospho-D-ribosyl)-ATP. 1-(5-Phospho-D-ribosyl)-ATP + Diphosphate <=> ATP + 5-Phospho-alpha-D-ribose 1-diphosphate (R01071, EC 2.4.2.17). Catalysed by ATP phosphoribosyltransferase: Oant_3019; ATP phosphoribosyltransferase regulatory subunit: Oant_3018.
2. 1-(5-Phospho-D-ribosyl)-ATP <=> Phosphoribosyl-AMP. 1-(5-Phospho-D-ribosyl)-ATP + H2O <=> Phosphoribosyl-AMP + Diphosphate (R04035, EC 3.6.1.31). Catalysed by phosphoribosyl-ATP pyrophosphohydrolase: Oant_0833.
3. Phosphoribosyl-AMP <=> 5-(5-Phospho-D-ribosylaminoformimino)-1-(5-phosphoribosyl)-imidazole-4-carboxamide. Phosphoribosyl-AMP + H2O <=> 5-(5-Phospho-D-ribosylaminoformimino)-1-(5-phosphoribosyl)-imidazole-4-carboxamide (R04037, EC 3.5.4.19). Catalysed by phosphoribosyl-AMP cyclohydrolase: Oant_2159.
4. 5-(5-Phospho-D-ribosylaminoformimino)-1-(5-phosphoribosyl)-imidazole-4-carboxamide <=> N-(5'-Phospho-D-1'-ribulosylformimino)-5-amino-1-(5''-phospho-D-ribosyl)-4-imidazolecarboxamide (R04640, EC 5.3.1.16). Catalysed by phosphoribosylformimino-5-aminoimidazole carboxamide ribotide isomerase: Oant_0835.
5. N-(5'-Phospho-D-1'-ribulosylformimino)-5-amino-1-(5''-phospho-D-ribosyl)-4-imidazolecarboxamide <=> D-erythro-1-(Imidazol-4-yl)glycerol 3-phosphate. N-(5'-Phospho-D-1'-ribulosylformimino)-5-amino-1-(5''-phospho-D-ribosyl)-4-imidazolecarboxamide + L-Glutamine <=> D-erythro-1-(Imidazol-4-yl)glycerol 3-phosphate + 1-(5'-Phosphoribosyl)-5-amino-4-imidazolecarboxamide + L-Glutamate (R04558, EC 4.3.2.10). Catalysed by imidazole glycerol-phosphate synthase subunit HisF: Oant_0834; imidazole glycerol-phosphate synthase subunit HisH: Oant_0836.
6. D-erythro-1-(Imidazol-4-yl)glycerol 3-phosphate <=> 3-(Imidazol-4-yl)-2-oxopropyl phosphate. D-erythro-1-(Imidazol-4-yl)glycerol 3-phosphate <=> 3-(Imidazol-4-yl)-2-oxopropyl phosphate + H2O (R03457, EC 4.2.1.19). Catalysed by imidazoleglycerol-phosphate dehydratase: Oant_0838.
7. 3-(Imidazol-4-yl)-2-oxopropyl phosphate <=> L-Histidinol phosphate. L-Histidinol phosphate + 2-Oxoglutarate <=> 3-(Imidazol-4-yl)-2-oxopropyl phosphate + L-Glutamate (R03243, EC 2.6.1.9). Catalysed by histidinol-phosphate aminotransferase: Oant_0993, Oant_2648, Oant_3575.
8. L-Histidinol phosphate <=> L-Histidinol. L-Histidinol phosphate + H2O <=> L-Histidinol + Orthophosphate (R03013, EC 3.1.3.15). Catalysed by histidinol-phosphatase: Oant_4282.
9. L-Histidinol <=> L-Histidinal. L-Histidinol + NAD+ <=> L-Histidinal + NADH + H+ (R03012, EC 1.1.1.23). Catalysed by histidinol dehydrogenase: Oant_0326, Oant_3581.
10. L-Histidinal <=> L-Histidine. L-Histidinal + H2O + NAD+ <=> L-Histidine + NADH + H+ (R01163, EC 1.1.1.23). Catalysed by histidinol dehydrogenase: Oant_0326, Oant_3581.

[Lysine biosynthesis, succinyl-DAP pathway, aspartate => lysine (module M00016, complete in this genome)]
1. L-Aspartate <=> 4-Phospho-L-aspartate. ATP + L-Aspartate <=> ADP + 4-Phospho-L-aspartate (R00480, EC 2.7.2.4). Catalysed by aspartate kinase: Oant_1034.
2. 4-Phospho-L-aspartate <=> L-Aspartate 4-semialdehyde. L-Aspartate 4-semialdehyde + Orthophosphate + NADP+ <=> 4-Phospho-L-aspartate + NADPH + H+ (R02291, EC 1.2.1.11). Catalysed by aspartate-semialdehyde dehydrogenase: Oant_3290.
3. L-Aspartate 4-semialdehyde <=> (2S,4S)-4-Hydroxy-2,3,4,5-tetrahydrodipicolinate. L-Aspartate 4-semialdehyde + Pyruvate <=> (2S,4S)-4-Hydroxy-2,3,4,5-tetrahydrodipicolinate + H2O (R10147, EC 4.3.3.7). Catalysed by 4-hydroxy-tetrahydrodipicolinate synthase: Oant_0359, Oant_2201, Oant_2641, Oant_3294, Oant_3336.
4. (2S,4S)-4-Hydroxy-2,3,4,5-tetrahydrodipicolinate <=> 2,3,4,5-Tetrahydrodipicolinate. 2,3,4,5-Tetrahydrodipicolinate + NAD+ + H2O <=> (2S,4S)-4-Hydroxy-2,3,4,5-tetrahydrodipicolinate + NADH + H+ (R04198, EC 1.17.1.8). Catalysed by 4-hydroxy-tetrahydrodipicolinate reductase: Oant_1330. Alternatively: 2,3,4,5-Tetrahydrodipicolinate + NADP+ + H2O <=> (2S,4S)-4-Hydroxy-2,3,4,5-tetrahydrodipicolinate + NADPH + H+ (R04199, EC 1.17.1.8). Catalysed by 4-hydroxy-tetrahydrodipicolinate reductase: Oant_1330.
5. 2,3,4,5-Tetrahydrodipicolinate <=> N-Succinyl-2-L-amino-6-oxoheptanedioate. Succinyl-CoA + 2,3,4,5-Tetrahydrodipicolinate + H2O <=> CoA + N-Succinyl-2-L-amino-6-oxoheptanedioate (R04365, EC 2.3.1.117). Catalysed by 2,3,4,5-tetrahydropyridine-2,6-dicarboxylate N-succinyltransferase: Oant_1354.
6. N-Succinyl-2-L-amino-6-oxoheptanedioate <=> N-Succinyl-LL-2,6-diaminoheptanedioate. N-Succinyl-LL-2,6-diaminoheptanedioate + 2-Oxoglutarate <=> N-Succinyl-2-L-amino-6-oxoheptanedioate + L-Glutamate (R04475, EC 2.6.1.17). Catalysed by acetylornithine/N-succinyldiaminopimelate aminotransferase: Oant_0394; N-succinyldiaminopimelate aminotransferase: Oant_3793.
7. N-Succinyl-LL-2,6-diaminoheptanedioate <=> LL-2,6-Diaminoheptanedioate. N-Succinyl-LL-2,6-diaminoheptanedioate + H2O <=> Succinate + LL-2,6-Diaminoheptanedioate (R02734, EC 3.5.1.18). Catalysed by succinyl-diaminopimelate desuccinylase: Oant_1350.
8. LL-2,6-Diaminoheptanedioate <=> meso-2,6-Diaminoheptanedioate (R02735, EC 5.1.1.7). Catalysed by diaminopimelate epimerase: Oant_0927.
9. meso-2,6-Diaminoheptanedioate <=> L-Lysine. meso-2,6-Diaminoheptanedioate <=> L-Lysine + CO2 (R00451, EC 4.1.1.20). Catalysed by diaminopimelate decarboxylase: Oant_0997.

[Leucine degradation, leucine => acetoacetate + acetyl-CoA (module M00036, complete in this genome)]
1. L-Leucine <=> 4-Methyl-2-oxopentanoate. L-Leucine + 2-Oxoglutarate <=> 4-Methyl-2-oxopentanoate + L-Glutamate (R01090, EC 2.6.1.42). Catalysed by branched-chain amino acid aminotransferase: Oant_1646, Oant_3773.
2. 4-Methyl-2-oxopentanoate + Enzyme N6-(lipoyl)lysine => [Dihydrolipoyllysine-residue (2-methylpropanoyl)transferase] S-(3-methylbutanoyl)dihydrolipoyllysine. 4-Methyl-2-oxopentanoate + Thiamin diphosphate <=> 3-Methyl-1-hydroxybutyl-ThPP + CO2 (R07601, EC 1.2.4.4). Catalysed by 2-oxoisovalerate dehydrogenase E1 component subunit alpha: Oant_3551; 2-oxoisovalerate dehydrogenase E1 component subunit beta: Oant_3552. Then: 3-Methyl-1-hydroxybutyl-ThPP + Enzyme N6-(lipoyl)lysine <=> [Dihydrolipoyllysine-residue (2-methylpropanoyl)transferase] S-(3-methylbutanoyl)dihydrolipoyllysine + Thiamin diphosphate (R07602, EC 1.2.4.4). Catalysed by 2-oxoisovalerate dehydrogenase E1 component subunit alpha: Oant_3551; 2-oxoisovalerate dehydrogenase E1 component subunit beta: Oant_3552.
3. [Dihydrolipoyllysine-residue (2-methylpropanoyl)transferase] S-(3-methylbutanoyl)dihydrolipoyllysine <=> 3-Methylbutanoyl-CoA + Enzyme N6-(dihydrolipoyl)lysine. 3-Methylbutanoyl-CoA + Enzyme N6-(dihydrolipoyl)lysine <=> CoA + [Dihydrolipoyllysine-residue (2-methylpropanoyl)transferase] S-(3-methylbutanoyl)dihydrolipoyllysine (R04097, EC 2.3.1.168). Catalysed by 2-oxoisovalerate dehydrogenase E2 component (dihydrolipoyl transacylase): Oant_3553.
4. Enzyme N6-(dihydrolipoyl)lysine <=> Enzyme N6-(lipoyl)lysine. Reaction R07618 (Oant_0938, Oant_2063, Oant_3554), as in step 6 of module M00009.
5. From the product of step 3: 3-Methylbutanoyl-CoA <=> 3-Methylcrotonyl-CoA. 3-Methylbutanoyl-CoA + FAD <=> 3-Methylcrotonyl-CoA + FADH2 (R04095, EC 1.3.8.4, 1.3.8.7). Catalysed by acyl-CoA dehydrogenase: Oant_1476, Oant_4017; isovaleryl-CoA dehydrogenase: Oant_0037.
6. 3-Methylcrotonyl-CoA <=> 3-Methylglutaconyl-CoA. ATP + 3-Methylcrotonyl-CoA + HCO3- <=> ADP + Orthophosphate + 3-Methylglutaconyl-CoA (R04138, EC 6.4.1.4). Catalysed by 3-methylcrotonyl-CoA carboxylase alpha subunit: Oant_0039; 3-methylcrotonyl-CoA carboxylase beta subunit: Oant_0038.
7. 3-Methylglutaconyl-CoA <=> (S)-3-Hydroxy-3-methylglutaryl-CoA. (S)-3-Hydroxy-3-methylglutaryl-CoA <=> 3-Methylglutaconyl-CoA + H2O (R02085, EC 4.2.1.18). Catalysed by methylglutaconyl-CoA hydratase: Oant_0041.
